Pathway: Glycine, serine and threonine metabolism - Streptococcus sp. KHUD_012
KEGG pathway stkd00260
Organism: Streptococcus sp. KHUD_012
The steps and any description are KEGG's general ones. This genome's genes are matched to them by orthology.
Only part of this genome's gene assignments is listed here.
Class: Metabolism > Amino acid metabolism

[Reactions]
* L-Serine => Pyruvate. L-Serine <=> Pyruvate + Ammonia (R00220, EC 4.3.1.19). Catalysed by threonine dehydratase: ilvA (ABVF55_09200).
* Dihydrolipoylprotein => Lipoylprotein. Dihydrolipoylprotein + NAD+ <=> Lipoylprotein + NADH + H+ (R03815, EC 1.8.1.4). Catalysed by dihydrolipoyl dehydrogenase: lpdA (ABVF55_05940).
* L-Threonine => 2-Oxobutanoate. L-Threonine <=> 2-Oxobutanoate + Ammonia (R00996, EC 4.3.1.19). Catalysed by threonine dehydratase: ilvA.
